One subsystem of Sinorhizobium meliloti 1021 SEED model (ModelSEED/ProjectNotebooks), a genome-scale metabolic model of Sinorhizobium meliloti 1021: 3 reactions and 3 genes.

1. p-Cumic alcohol:NADP+ oxidoreductase, EC 1.2.1.8
   H2O + NADP + Betaine aldehyde <-> NADPH + 2 H+ + BET  (cytosol)
   Genes: (peg.2242) or (peg.952)

2. p-cumic alcohol:NAD+ oxidoreductase, EC 1.2.1.8
   H2O + NAD + Betaine aldehyde <-> NADH + 2 H+ + BET  (cytosol)
   Genes: (peg.2242) or (peg.952)

3. Choline sulfate sulfohydrolase, EC 3.1.6.6
   H2O + Choline sulfate -> Sulfate + H+ + Choline  (cytosol)
   Genes: peg.2243

Subsystem: Choline and Betaine Uptake and Betaine Biosynthesis